Escherichia coli K12 SEED model (ModelSEED/ProjectNotebooks): NAD and NADP cofactor biosynthesis global
Organism: Escherichia coli K-12
12 reactions and 12 genes.

1. ADPribose ribophosphohydrolase, EC 3.6.1.13
   H2O + ADPribose => AMP + ribose-5-phosphate  (cytosol)
   Genes: peg.2981

2. Nicotinamide amidohydrolase, EC 3.5.1.19
   H2O + Nicotinamide => NH3 + Niacin  (cytosol)
   Genes: peg.1751

3. Nicotinate D-ribonucleotide:pyrophosphate phosphoribosyltransferase, EC 2.4.2.11
   PPi + Nicotinate ribonucleotide <=> H+ + PRPP + Niacin  (cytosol)
   Genes: peg.916

4. Nicotinate-nucleotide:pyrophosphate phosphoribosyltransferase, EC 2.4.2.19
   2 H+ + PRPP + Quinolinate => CO2 + PPi + Nicotinate ribonucleotide  (cytosol)
   Genes: peg.109

5. ATP:nicotinamide-nucleotide adenylyltransferase, EC 2.7.7.1
   ATP + Nicotinate ribonucleotide <=> PPi + Deamido-NAD  (cytosol)
   Genes: peg.640

6. Deamino-NAD+:ammonia ligase (AMP-forming), EC 6.3.1.5
   ATP + NH3 + Deamido-NAD => NAD + PPi + AMP  (cytosol)
   Genes: peg.1723

7. L-aspartate oxidase, EC 1.4.3.16
   O2 + L-Aspartate => H2O2 + H+ + Iminoaspartate  (cytosol)
   Genes: peg.2545

8. quinolinate synthase, EC 2.5.1.72
   Glycerone-phosphate + Iminoaspartate => 2 H2O + Phosphate + H+ + Quinolinate  (cytosol)
   Genes: peg.736

9. ATP:NAD+ 2'-phosphotransferase, EC 2.7.1.23
   ATP + NAD <=> NADP + ADP  (cytosol)
   Genes: peg.2581

10. ATP:nicotinamide-nucleotide adenylyltransferase, EC 2.7.7.1
   ATP + Nicotinamide ribonucleotide <=> NAD + PPi  (cytosol)
   Genes: (peg.4298) or (peg.640)

11. ATP:N-ribosylnicotinamide 5'-phosphotransferase, EC 2.7.1.22
   ATP + N-Ribosylnicotinamide <=> ADP + Nicotinamide ribonucleotide  (cytosol)
   Genes: peg.4298

12. Nicotinamide ribonucleotide phosphohydrolase, EC 3.1.3.5
   H2O + Nicotinamide ribonucleotide => Phosphate + H+ + N-Ribosylnicotinamide  (cytosol)
   Genes: (peg.3965) or (peg.476)